iNV706 (Fxe/biomodels): Cell Envelope Biosynthesis
Organism: an organism or community that the file does not name
18 reactions and 23 genes.
The model file names no subsystems; reactions are grouped by the subsystem or pathway that their identifiers have in BiGG, VMH, KEGG or MetaCyc, so a group may be only a fragment of its pathway.

1. glutamine-fructose-6-phosphate transaminase (GF6PTA), EC 2.6.1.16
   D-Fructose 6-phosphate + L-Glutamine → D-Glucosamine 6-phosphate + L-Glutamate  (cytosol)
   Genes: EF2151

2. phosphoglucosamine mutase (PGAMT), EC 5.4.2.10
   D-Glucosamine 1-phosphate ⇌ D-Glucosamine 6-phosphate  (cytosol)
   Genes: (EF2425) or (EF0677) or (EF3158) or (EF0956) or (EF2157)

3. glutamate racemase (GLUR), EC 5.1.1.3
   D-Glutamate ⇌ L-Glutamate  (cytosol)
   Genes: EF1121

4. glucose-1-phosphate thymidylyltransferase (G1PTMT), EC 2.7.7.24
   DTTP + D-Glucose 1-phosphate + H+ → DTDPglucose + Diphosphate  (cytosol)
   Genes: EF2194

5. dTDPglucose 4,6-dehydratase (TDPGDH), EC 4.2.1.46
   DTDPglucose → dtdpddg + H2O  (cytosol)
   Genes: EF2192

6. dTDP-4-dehydromannose 3,5-epimerase (TDPDRE), EC 5.1.3.13
   dtdpddg ⇌ dtdpddm  (cytosol)
   Genes: EF2193

7. dTDP-4-dehydrorhamnose reductase (TDPDRR), EC 1.1.1.133
   DTDP 6 deoxy L mannose + NADP+ ⇌ dtdpddm + H+ + NADPH  (cytosol)
   Genes: EF2191

8. undecaprenyl-diphosphatase (UDCPDP), EC 3.6.1.27
   H2O + Undecaprenyl diphosphate → H+ + Phosphate + Undecaprenyl phosphate  (cytosol)
   Genes: EF2439

9. UDP-N-acetylglucosamine:undecaprenylphosphate N-acetylglucosamine -1-phosphate transferase (ACGAMT)
   UDP-N-acetyl-D-glucosamine + Undecaprenyl phosphate → UMP + Undecaprenyl diphospho N-acetyl-glucosamine  (cytosol)
   Genes: EF2198

10. UDPgalactopyranose mutase (UDPGALM), EC 5.4.99.9
   UDPgalactose → UDP-D-galacto-1,4-furanose  (cytosol)
   Genes: EF2487

11. myo-inositol 1-phosphatase (MI1PP), EC 3.1.3.25
   H2O + 1D-myo-Inositol 1-phosphate → Myo-Inositol + Phosphate  (cytosol)
   Genes: EF2461

12. glucosamine-1-phosphate N-acetyltransferase (G1PACT), EC 2.3.1.157
   Acetyl-CoA + D-Glucosamine 1-phosphate → N-Acetyl-D-glucosamine 1-phosphate + CoA + H+  (cytosol)
   Genes: EF0059

13. UDP-N-acetylglucosamine diphosphorylase (UAGDP), EC 2.7.7.23
   N-Acetyl-D-glucosamine 1-phosphate + H+ + UTP → Diphosphate + UDP-N-acetyl-D-glucosamine  (cytosol)
   Genes: EF0059

14. UDP-N-acetylglucosamine 2-epimerase (UAG2E), EC 5.1.3.14
   UDP-N-acetyl-D-glucosamine ⇌ UDP-N-acetyl-D-mannosamine  (cytosol)
   Genes: EF2917

15. UDP-N-acetylglucosamine 1-carboxyvinyltransferase (UAGCVT), EC 2.5.1.7
   Phosphoenolpyruvate + UDP-N-acetyl-D-glucosamine → Phosphate + UDP-N-acetyl-3-O-(1-carboxyvinyl)-D-glucosamine  (cytosol)
   Genes: (EF1169) or (EF2605)

16. UDP-N-acetylenolpyruvoylglucosamine reductase (UAPGR), EC 1.1.1.158
   H+ + NADPH + UDP-N-acetyl-3-O-(1-carboxyvinyl)-D-glucosamine → NADP+ + UDP-N-acetylmuramate  (cytosol)
   Genes: (EF2489) or (EF2733)

17. UDP-N-acetylmuramoyl-L-alanine synthetase (UAMAS), EC 6.3.2.8
   L-Alanine + ATP + UDP-N-acetylmuramate → ADP + H+ + Phosphate + UDP-N-acetylmuramoyl-L-alanine  (cytosol)
   Genes: EF1908

18. UDP-N-acetylmuramoyl-L-alanyl-D-glutamate synthetase (UAMAGS), EC 6.3.2.9
   ATP + D-Glutamate + UDP-N-acetylmuramoyl-L-alanine → ADP + H+ + Phosphate + UDP-N-acetylmuramoyl-L-alanyl-D-glutamate  (cytosol)
   Genes: EF0993